Cardiolipin Biosynthesis CL(18:0/18:1(11Z)/18:2(9Z,12Z)/18:2(9Z,12Z)) (SMP0099173, PW100196)

Organism: Drosophila melanogaster
Category: Metabolic

Summary:
Cardiolipin (CL) is an important component of the inner mitochondrial membrane where it constitutes about 20% of the total lipid composition. It is essential for the optimal function of numerous enzymes that are involved in mitochondrial energy metabolism (Wikipedia). Cardiolipin biosynthesis occurs mainly in the mitochondria, but there also exists an alternative synthesis route for CDP-diacylglycerol that takes place in the endoplasmic reticulum. This second route may supplement this pathway. All membrane-localized enzymes are coloured dark green in the image. First, dihydroxyacetone phosphate (or glycerone phosphate) from glycolysis is used by the cytosolic enzyme glycerol-3-phosphate dehydrogenase [NAD(+)] to synthesize sn-glycerol 3-phosphate. Second, the mitochondrial outer membrane enzyme glycerol-3-phosphate acyltransferase esterifies an acyl-group to the sn-1 position of sn-glycerol 3-phosphate to form 1-acyl-sn-glycerol 3-phosphate (lysophosphatidic acid or LPA). Third, the enzyme 1-acyl-sn-glycerol-3-phosphate acyltransferase converts LPA into phosphatidic acid (PA or 1,2-diacyl-sn-glycerol 3-phosphate) by esterifying an acyl-group to the sn-2 position of the glycerol backbone. PA is then transferred to the inner mitochondrial membrane to continue cardiolipin synthesis. Fourth, magnesium-dependent phosphatidate cytidylyltransferase catalyzes the conversion of PA into CDP-diacylglycerol. Fifth, CDP-diacylglycerol--glycerol-3-phosphate 3-phosphatidyltransferase synthesizes phosphatidylglycerophosphate (PGP). Sixth, phosphatidylglycerophosphatase and protein-tyrosine phosphatase dephosphorylates PGP to form phosphatidylglycerol (PG). Last, cardiolipin synthase catalyzes the synthesis of cardiolipin by transferring a phosphatidyl group from a second CDP-diacylglycerol to PG. It requires a divalent metal cation cofactor.

Proteins:
Phosphatidate cytidylyltransferase (CdsA-RA, B6IDT4); BcDNA.GH07066 (mino, Q9Y137); 1-acyl-sn-glycerol-3-phosphate acyltransferase (Agpat1, Q9VYJ4); Glycerol-3-phosphate dehydrogenase [NAD(+)], cytoplasmic (Gpdh, Q9VML0); CDP-diacylglycerol--glycerol-3-phosphate 3-phosphatidyltransferase (PL D, Q9VE36); Phosphatidylglycerophosphatase and protein-tyrosine phosphatase 1 (PTPMT1, Q9VCI6); Probable cardiolipin synthase (CMP-forming) (CLS, Q9VBN4)

Metabolites:
CDP-DG(18:0/18:1(11Z)); CDP-DG(18:2(9Z,12Z)/18:2(9Z,12Z)); CL(18:0/18:1(11Z)/18:2(9Z,12Z)/18:2(9Z,12Z)); Coenzyme A; Cytidine monophosphate; Cytidine triphosphate; Dihydroxyacetone phosphate; Glycerol 3-phosphate; Hydrogen Ion; LPA(18:0/0:0); NAD; NADH; PA(18:0/18:1(11Z)); PG(18:0/18:1(11Z)); PGP(18:0/18:1(11Z)); Phosphate; Pyrophosphate; Stearoyl-CoA; Water; cis-Vaccenoyl-CoA

Steps:
1. NADH + Dihydroxyacetone phosphate + Hydrogen Ion => NAD + Glycerol 3-phosphate; enzyme: Glycerol-3-phosphate dehydrogenase [NAD(+)], cytoplasmic (Gpdh)
2. Stearoyl-CoA + Glycerol 3-phosphate => Coenzyme A + LPA(18:0/0:0); enzyme: BcDNA.GH07066 (mino)
3. LPA(18:0/0:0) + cis-Vaccenoyl-CoA => Coenzyme A + PA(18:0/18:1(11Z)); enzyme: 1-acyl-sn-glycerol-3-phosphate acyltransferase (Agpat1)
4. Transport: PA(18:0/18:1(11Z)) [Mitochondrial Outer Membrane] => PA(18:0/18:1(11Z)) [Mitochondrial Inner Membrane]
5. Cytidine triphosphate + PA(18:0/18:1(11Z)) => CDP-DG(18:0/18:1(11Z)) + Pyrophosphate; enzyme: Phosphatidate cytidylyltransferase (CdsA-RA); EC 2.7.7.41
6. CDP-DG(18:0/18:1(11Z)) + Glycerol 3-phosphate => Cytidine monophosphate + PGP(18:0/18:1(11Z)); enzyme: CDP-diacylglycerol--glycerol-3-phosphate 3-phosphatidyltransferase (PL D); EC 2.7.8.5
7. Water + PGP(18:0/18:1(11Z)) => PG(18:0/18:1(11Z)) + Phosphate; enzyme: Phosphatidylglycerophosphatase and protein-tyrosine phosphatase 1 (PTPMT1)
8. PG(18:0/18:1(11Z)) + CDP-DG(18:2(9Z,12Z)/18:2(9Z,12Z)) => Cytidine monophosphate + CL(18:0/18:1(11Z)/18:2(9Z,12Z)/18:2(9Z,12Z)); enzyme: Probable cardiolipin synthase (CMP-forming) (CLS)

Linked pathways:
Glycolysis via Dihydroxyacetone phosphate